Glycerophospholipid metabolism - Mycoplasma sp. 1654_15
KEGG pathway mycp00564
Organism: Mycoplasma sp. 1654_15 (Prokaryotes > Bacteria > Mycoplasmatota > Mycoplasma)
The steps and any description are KEGG's general ones. This genome's genes are matched to them by orthology.
Only part of this genome's gene assignments is listed here.
Class: Metabolism > Lipid metabolism

[Reactions]
- CDP-diacylglycerol => Phosphatidylglycerophosphate. CDP-diacylglycerol + sn-Glycerol 3-phosphate <=> CMP + Phosphatidylglycerophosphate (R01801, EC 2.7.8.5). Catalysed by CDP-diacylglycerol---glycerol-3-phosphate 3-phosphatidyltransferase: pgsA (HF996_02335).
